# Biosynthesis of secondary metabolites - Candidatus Pantoea carbekii US (part 1 of 2)
KEGG pathway pck01110
Organism: Candidatus Pantoea carbekii US (Prokaryotes > Bacteria > Enterobacteria > Pantoea)
The steps and any description are KEGG's general ones. This genome's genes are matched to them by orthology.
Class: Pathway map

Histidine biosynthesis, PRPP => histidine (module M00026, complete in this genome):
1. 5-Phospho-alpha-D-ribose 1-diphosphate <=> 1-(5-Phospho-D-ribosyl)-ATP. 1-(5-Phospho-D-ribosyl)-ATP + Diphosphate <=> ATP + 5-Phospho-alpha-D-ribose 1-diphosphate (R01071, EC 2.4.2.17). Catalysed by ATP phosphoribosyltransferase: BMSBPS_0204.
2. 1-(5-Phospho-D-ribosyl)-ATP <=> Phosphoribosyl-AMP. 1-(5-Phospho-D-ribosyl)-ATP + H2O <=> Phosphoribosyl-AMP + Diphosphate (R04035, EC 3.6.1.31). Catalysed by phosphoribosyl-AMP cyclohydrolase / phosphoribosyl-ATP pyrophosphohydrolase: BMSBPS_0197.
3. Phosphoribosyl-AMP <=> 5-(5-Phospho-D-ribosylaminoformimino)-1-(5-phosphoribosyl)-imidazole-4-carboxamide. Phosphoribosyl-AMP + H2O <=> 5-(5-Phospho-D-ribosylaminoformimino)-1-(5-phosphoribosyl)-imidazole-4-carboxamide (R04037, EC 3.5.4.19). Catalysed by phosphoribosyl-AMP cyclohydrolase / phosphoribosyl-ATP pyrophosphohydrolase: BMSBPS_0197.
4. 5-(5-Phospho-D-ribosylaminoformimino)-1-(5-phosphoribosyl)-imidazole-4-carboxamide <=> N-(5'-Phospho-D-1'-ribulosylformimino)-5-amino-1-(5''-phospho-D-ribosyl)-4-imidazolecarboxamide (R04640, EC 5.3.1.16). Catalysed by phosphoribosylformimino-5-aminoimidazole carboxamide ribotide isomerase: BMSBPS_0199.
5. N-(5'-Phospho-D-1'-ribulosylformimino)-5-amino-1-(5''-phospho-D-ribosyl)-4-imidazolecarboxamide <=> D-erythro-1-(Imidazol-4-yl)glycerol 3-phosphate. N-(5'-Phospho-D-1'-ribulosylformimino)-5-amino-1-(5''-phospho-D-ribosyl)-4-imidazolecarboxamide + L-Glutamine <=> D-erythro-1-(Imidazol-4-yl)glycerol 3-phosphate + 1-(5'-Phosphoribosyl)-5-amino-4-imidazolecarboxamide + L-Glutamate (R04558, EC 4.3.2.10). Catalysed by imidazole glycerol-phosphate synthase subunit HisF: BMSBPS_0198; imidazole glycerol-phosphate synthase subunit HisH: BMSBPS_0200.
6. D-erythro-1-(Imidazol-4-yl)glycerol 3-phosphate <=> 3-(Imidazol-4-yl)-2-oxopropyl phosphate. D-erythro-1-(Imidazol-4-yl)glycerol 3-phosphate <=> 3-(Imidazol-4-yl)-2-oxopropyl phosphate + H2O (R03457, EC 4.2.1.19). Catalysed by imidazoleglycerol-phosphate dehydratase / histidinol-phosphatase: BMSBPS_0201.
7. 3-(Imidazol-4-yl)-2-oxopropyl phosphate <=> L-Histidinol phosphate. L-Histidinol phosphate + 2-Oxoglutarate <=> 3-(Imidazol-4-yl)-2-oxopropyl phosphate + L-Glutamate (R03243, EC 2.6.1.9). Catalysed by histidinol-phosphate aminotransferase: BMSBPS_0202.
8. L-Histidinol phosphate <=> L-Histidinol. L-Histidinol phosphate + H2O <=> L-Histidinol + Orthophosphate (R03013, EC 3.1.3.15). Catalysed by imidazoleglycerol-phosphate dehydratase / histidinol-phosphatase: BMSBPS_0201; histidinol-phosphatase: suhB (BMSBPS_p0014).
9. L-Histidinol <=> L-Histidinal. L-Histidinol + NAD+ <=> L-Histidinal + NADH + H+ (R03012, EC 1.1.1.23). Catalysed by histidinol dehydrogenase: BMSBPS_0203.
10. L-Histidinal <=> L-Histidine. L-Histidinal + H2O + NAD+ <=> L-Histidine + NADH + H+ (R01163, EC 1.1.1.23). Catalysed by histidinol dehydrogenase: BMSBPS_0203.

Riboflavin biosynthesis, plants and bacteria, GTP => riboflavin/FMN/FAD (module M00125, complete in this genome):
1. GTP <=> 2,5-Diamino-6-(5-phospho-D-ribosylamino)pyrimidin-4(3H)-one. GTP + 4 H2O <=> Formate + 2,5-Diamino-6-(5-phospho-D-ribosylamino)pyrimidin-4(3H)-one + 2 Orthophosphate (R00425, EC 3.5.4.25). Catalysed by GTP cyclohydrolase II: BMSBPS_0258.
2. 2,5-Diamino-6-(5-phospho-D-ribosylamino)pyrimidin-4(3H)-one <=> 5-Amino-6-(5'-phosphoribosylamino)uracil. 2,5-Diamino-6-(5-phospho-D-ribosylamino)pyrimidin-4(3H)-one + H2O <=> 5-Amino-6-(5'-phosphoribosylamino)uracil + Ammonia (R03459, EC 3.5.4.26). Catalysed by diaminohydroxyphosphoribosylaminopyrimidine deaminase / 5-amino-6-(5-phosphoribosylamino)uracil reductase: BMSBPS_0440.
3. 5-Amino-6-(5'-phosphoribosylamino)uracil <=> 5-Amino-6-(5'-phospho-D-ribitylamino)uracil. 5-Amino-6-(5'-phospho-D-ribitylamino)uracil + NADP+ <=> 5-Amino-6-(5'-phosphoribosylamino)uracil + NADPH + H+ (R03458, EC 1.1.1.193). Catalysed by diaminohydroxyphosphoribosylaminopyrimidine deaminase / 5-amino-6-(5-phosphoribosylamino)uracil reductase: BMSBPS_0440.
4. 5-Amino-6-(5'-phospho-D-ribitylamino)uracil <=> 5-Amino-6-(1-D-ribitylamino)uracil. 5-Amino-6-(5'-phospho-D-ribitylamino)uracil + H2O <=> 5-Amino-6-(1-D-ribitylamino)uracil + Orthophosphate (R07280, EC 3.1.3.104). Catalysed by FMN hydrolase / 5-amino-6-(5-phospho-D-ribitylamino)uracil phosphatase: BMSBPS_0473.
5. New starting compound: D-Ribulose 5-phosphate <=> L-3,4-Dihydroxybutan-2-one 4-phosphate. D-Ribulose 5-phosphate <=> L-3,4-Dihydroxybutan-2-one 4-phosphate + Formate (R07281, EC 4.1.99.12). Catalysed by 3,4-dihydroxy 2-butanone 4-phosphate synthase: BMSBPS_0780.
6. 5-Amino-6-(1-D-ribitylamino)uracil + L-3,4-Dihydroxybutan-2-one 4-phosphate <=> 6,7-Dimethyl-8-(D-ribityl)lumazine. 5-Amino-6-(1-D-ribitylamino)uracil + L-3,4-Dihydroxybutan-2-one 4-phosphate <=> 6,7-Dimethyl-8-(D-ribityl)lumazine + 2 H2O + Orthophosphate (R04457, EC 2.5.1.78). Catalysed by 6,7-dimethyl-8-ribityllumazine synthase: BMSBPS_0441.
7. 6,7-Dimethyl-8-(D-ribityl)lumazine <=> Riboflavin. 2 6,7-Dimethyl-8-(D-ribityl)lumazine <=> Riboflavin + 5-Amino-6-(1-D-ribitylamino)uracil (R00066, EC 2.5.1.9). Catalysed by riboflavin synthase: BMSBPS_0277.
8. Riboflavin <=> FMN. ATP + Riboflavin <=> ADP + FMN (R00549, EC 2.7.1.26). Catalysed by riboflavin kinase / FMN adenylyltransferase: BMSBPS_0128.
9. FMN <=> FAD. ATP + FMN <=> Diphosphate + FAD (R00161, EC 2.7.7.2). Catalysed by riboflavin kinase / FMN adenylyltransferase: BMSBPS_0128.

Shikimate pathway, phosphoenolpyruvate + erythrose-4P => chorismate (module M00022, complete in this genome):
1. Phosphoenolpyruvate + D-Erythrose 4-phosphate <=> 2-Dehydro-3-deoxy-D-arabino-heptonate 7-phosphate. Phosphoenolpyruvate + D-Erythrose 4-phosphate + H2O <=> 2-Dehydro-3-deoxy-D-arabino-heptonate 7-phosphate + Orthophosphate (R01826, EC 2.5.1.54). Catalysed by 3-deoxy-7-phosphoheptulonate synthase: BMSBPS_0655.
2. 2-Dehydro-3-deoxy-D-arabino-heptonate 7-phosphate <=> 3-Dehydroquinate. 2-Dehydro-3-deoxy-D-arabino-heptonate 7-phosphate <=> 3-Dehydroquinate + Orthophosphate (R03083, EC 4.2.3.4). Catalysed by 3-dehydroquinate synthase: BMSBPS_0678.
3. 3-Dehydroquinate <=> 3-Dehydroshikimate. 3-Dehydroquinate <=> 3-Dehydroshikimate + H2O (R03084, EC 4.2.1.10). Catalysed by 3-dehydroquinate dehydratase II: BMSBPS_0734.
4. 3-Dehydroshikimate <=> Shikimate. Shikimate + NADP+ <=> 3-Dehydroshikimate + NADPH + H+ (R02413, EC 1.1.1.25). Catalysed by shikimate dehydrogenase: BMSBPS_0727.
5. Shikimate <=> Shikimate 3-phosphate. ATP + Shikimate <=> ADP + Shikimate 3-phosphate (R02412, EC 2.7.1.71). Catalysed by shikimate kinase: BMSBPS_0446, BMSBPS_0677.
6. Shikimate 3-phosphate <=> 5-O-(1-Carboxyvinyl)-3-phosphoshikimate. Phosphoenolpyruvate + Shikimate 3-phosphate <=> Orthophosphate + 5-O-(1-Carboxyvinyl)-3-phosphoshikimate (R03460, EC 2.5.1.19). Catalysed by 3-phosphoshikimate 1-carboxyvinyltransferase: BMSBPS_0354.
7. 5-O-(1-Carboxyvinyl)-3-phosphoshikimate <=> Chorismate. 5-O-(1-Carboxyvinyl)-3-phosphoshikimate <=> Chorismate + Orthophosphate (R01714, EC 4.2.3.5). Catalysed by chorismate synthase: BMSBPS_0159.

Tryptophan biosynthesis, chorismate => tryptophan (module M00023, complete in this genome):
1. Chorismate <=> Anthranilate. Chorismate + Ammonia <=> Anthranilate + Pyruvate + H2O (R00985, EC 4.1.3.27). Catalysed by anthranilate synthase component I: BMSBPS_0253; anthranilate synthase component II: BMSBPS_0252. Alternatively: Chorismate + L-Glutamine <=> Anthranilate + Pyruvate + L-Glutamate (R00986, EC 4.1.3.27). Catalysed by anthranilate synthase component I: BMSBPS_0253; anthranilate synthase component II: BMSBPS_0252.
2. Anthranilate <=> N-(5-Phospho-D-ribosyl)anthranilate. N-(5-Phospho-D-ribosyl)anthranilate + Diphosphate <=> Anthranilate + 5-Phospho-alpha-D-ribose 1-diphosphate (R01073, EC 2.4.2.18). Catalysed by anthranilate phosphoribosyltransferase: BMSBPS_0251.
3. N-(5-Phospho-D-ribosyl)anthranilate <=> 1-(2-Carboxyphenylamino)-1-deoxy-D-ribulose 5-phosphate (R03509, EC 5.3.1.24). Catalysed by indole-3-glycerol phosphate synthase / phosphoribosylanthranilate isomerase: BMSBPS_0250.
4. 1-(2-Carboxyphenylamino)-1-deoxy-D-ribulose 5-phosphate <=> Indoleglycerol phosphate. 1-(2-Carboxyphenylamino)-1-deoxy-D-ribulose 5-phosphate <=> Indoleglycerol phosphate + CO2 + H2O (R03508, EC 4.1.1.48). Catalysed by indole-3-glycerol phosphate synthase / phosphoribosylanthranilate isomerase: BMSBPS_0250.
5. Indoleglycerol phosphate <=> L-Tryptophan. L-Serine + Indoleglycerol phosphate <=> L-Tryptophan + D-Glyceraldehyde 3-phosphate + H2O (R02722, EC 4.2.1.20). Catalysed by tryptophan synthase alpha chain: BMSBPS_0248; tryptophan synthase beta chain: BMSBPS_0249.

Threonine biosynthesis, aspartate => homoserine => threonine (module M00018, complete in this genome):
1. L-Aspartate <=> 4-Phospho-L-aspartate. ATP + L-Aspartate <=> ADP + 4-Phospho-L-aspartate (R00480, EC 2.7.2.4). Catalysed by aspartate kinase: BMSBPS_0585; bifunctional aspartokinase / homoserine dehydrogenase 1: BMSBPS_0136.
2. 4-Phospho-L-aspartate <=> L-Aspartate 4-semialdehyde. L-Aspartate 4-semialdehyde + Orthophosphate + NADP+ <=> 4-Phospho-L-aspartate + NADPH + H+ (R02291, EC 1.2.1.11). Catalysed by aspartate-semialdehyde dehydrogenase: BMSBPS_0587.
3. L-Aspartate 4-semialdehyde <=> L-Homoserine. L-Homoserine + NAD+ <=> L-Aspartate 4-semialdehyde + NADH + H+ (R01773, EC 1.1.1.3). Catalysed by bifunctional aspartokinase / homoserine dehydrogenase 1: BMSBPS_0136. Alternatively: L-Homoserine + NADP+ <=> L-Aspartate 4-semialdehyde + NADPH + H+ (R01775, EC 1.1.1.3). Catalysed by bifunctional aspartokinase / homoserine dehydrogenase 1: BMSBPS_0136.
4. L-Homoserine <=> O-Phospho-L-homoserine. ATP + L-Homoserine <=> ADP + O-Phospho-L-homoserine (R01771, EC 2.7.1.39). Catalysed by homoserine kinase: BMSBPS_0135.
5. O-Phospho-L-homoserine <=> L-Threonine. O-Phospho-L-homoserine + H2O <=> L-Threonine + Orthophosphate (R01466, EC 4.2.3.1). Catalysed by threonine synthase: BMSBPS_0134.

Leucine biosynthesis, 2-oxoisovalerate => 2-oxoisocaproate (module M00432, complete in this genome):
1. 3-Methyl-2-oxobutanoic acid + Acetyl-CoA <=> alpha-Isopropylmalate. alpha-Isopropylmalate + CoA <=> Acetyl-CoA + 3-Methyl-2-oxobutanoic acid + H2O (R01213, EC 2.3.3.13). Catalysed by 2-isopropylmalate synthase: BMSBPS_0112.
2. alpha-Isopropylmalate <=> (2R,3S)-3-Isopropylmalate. alpha-Isopropylmalate <=> 2-Isopropylmaleate + H2O (R03968, EC 4.2.1.33). Catalysed by 3-isopropylmalate/(R)-2-methylmalate dehydratase large subunit: BMSBPS_0114; 3-isopropylmalate/(R)-2-methylmalate dehydratase small subunit: BMSBPS_0115. Then: (2R,3S)-3-Isopropylmalate <=> 2-Isopropylmaleate + H2O (R04001, EC 4.2.1.33). Catalysed by 3-isopropylmalate/(R)-2-methylmalate dehydratase large subunit: BMSBPS_0114; 3-isopropylmalate/(R)-2-methylmalate dehydratase small subunit: BMSBPS_0115.
3. (2R,3S)-3-Isopropylmalate => 4-Methyl-2-oxopentanoate. (2R,3S)-3-Isopropylmalate + NAD+ <=> (2S)-2-Isopropyl-3-oxosuccinate + NADH + H+ (R04426, EC 1.1.1.85). Catalysed by 3-isopropylmalate dehydrogenase: BMSBPS_0113. Then: 4-Methyl-2-oxopentanoate + CO2 <=> (2S)-2-Isopropyl-3-oxosuccinate (R01652). Non-enzymatic.

Cysteine biosynthesis, serine => cysteine (module M00021, complete in this genome):
1. L-Serine <=> O-Acetyl-L-serine. L-Serine + Acetyl-CoA <=> O-Acetyl-L-serine + CoA (R00586, EC 2.3.1.30). Catalysed by serine O-acetyltransferase: BMSBPS_0565.
2. O-Acetyl-L-serine + Hydrogen sulfide <=> L-Cysteine. O-Acetyl-L-serine + Hydrogen sulfide <=> L-Cysteine + Acetate (R00897, EC 2.5.1.47). Catalysed by cysteine synthase: BMSBPS_0014.

Valine/isoleucine biosynthesis, pyruvate => valine / 2-oxobutanoate => isoleucine (module M00019, partly present):
1. Pyruvate <=> (S)-2-Acetolactate. (S)-2-Acetolactate + CO2 <=> 2 Pyruvate (R00226, EC 2.2.1.6). Catalysed by acetolactate synthase I/II/III large subunit: BMSBPS_0111; acetolactate synthase I/III small subunit: BMSBPS_0110.
2. (S)-2-Acetolactate <=> 3-Hydroxy-3-methyl-2-oxobutanoic acid (R05071, EC 1.1.1.86). Catalysed by ketol-acid reductoisomerase: BMSBPS_0667.
3. 3-Hydroxy-3-methyl-2-oxobutanoic acid <=> (R)-2,3-Dihydroxy-3-methylbutanoate. (R)-2,3-Dihydroxy-3-methylbutanoate + NADP+ <=> 3-Hydroxy-3-methyl-2-oxobutanoic acid + NADPH + H+ (R04440, EC 1.1.1.86). Catalysed by ketol-acid reductoisomerase: BMSBPS_0667.
- Alternative to steps 2-3: (S)-2-Acetolactate => (R)-2,3-Dihydroxy-3-methylbutanoate. (R)-2,3-Dihydroxy-3-methylbutanoate + NADP+ <=> (S)-2-Acetolactate + NADPH + H+ (R04439, EC 1.1.1.86). Catalysed by ketol-acid reductoisomerase: BMSBPS_0667.
4. (R)-2,3-Dihydroxy-3-methylbutanoate <=> 3-Methyl-2-oxobutanoic acid. (R)-2,3-Dihydroxy-3-methylbutanoate <=> 3-Methyl-2-oxobutanoic acid + H2O (R04441, EC 4.2.1.9). Catalysed by dihydroxy-acid dehydratase: BMSBPS_0665.
5. 3-Methyl-2-oxobutanoic acid <=> L-Valine. Reaction R01214. No gene is listed for this step.
6. New starting compound: 2-Oxobutanoate <=> (S)-2-Aceto-2-hydroxybutanoate. Pyruvate + 2-Oxobutanoate <=> (S)-2-Aceto-2-hydroxybutanoate + CO2 (R08648, EC 2.2.1.6). Catalysed by acetolactate synthase I/II/III large subunit: BMSBPS_0111; acetolactate synthase I/III small subunit: BMSBPS_0110.
7. (S)-2-Aceto-2-hydroxybutanoate <=> (R)-3-Hydroxy-3-methyl-2-oxopentanoate (R05069, EC 1.1.1.86). Catalysed by ketol-acid reductoisomerase: BMSBPS_0667.
8. (R)-3-Hydroxy-3-methyl-2-oxopentanoate <=> (R)-2,3-Dihydroxy-3-methylpentanoate. (R)-2,3-Dihydroxy-3-methylpentanoate + NADP+ <=> (R)-3-Hydroxy-3-methyl-2-oxopentanoate + NADPH + H+ (R05068, EC 1.1.1.86). Catalysed by ketol-acid reductoisomerase: BMSBPS_0667.
9. (R)-2,3-Dihydroxy-3-methylpentanoate <=> (S)-3-Methyl-2-oxopentanoic acid. (R)-2,3-Dihydroxy-3-methylpentanoate <=> (S)-3-Methyl-2-oxopentanoic acid + H2O (R05070, EC 4.2.1.9). Catalysed by dihydroxy-acid dehydratase: BMSBPS_0665.
10. (S)-3-Methyl-2-oxopentanoic acid <=> L-Isoleucine. Reaction R02199. No gene is listed for this step.

C5 isoprenoid biosynthesis, non-mevalonate pathway (module M00096, partly present):
1. D-Glyceraldehyde 3-phosphate + Pyruvate <=> 1-Deoxy-D-xylulose 5-phosphate. Pyruvate + D-Glyceraldehyde 3-phosphate <=> 1-Deoxy-D-xylulose 5-phosphate + CO2 (R05636, EC 2.2.1.7). Catalysed by 1-deoxy-D-xylulose-5-phosphate synthase: BMSBPS_0444.
2. 1-Deoxy-D-xylulose 5-phosphate <=> 2-C-Methyl-D-erythritol 4-phosphate. 2-C-Methyl-D-erythritol 4-phosphate + NADP+ <=> 1-Deoxy-D-xylulose 5-phosphate + NADPH + H+ (R05688, EC 1.1.1.267). Catalysed by 1-deoxy-D-xylulose-5-phosphate reductoisomerase: BMSBPS_0072.
3. 2-C-Methyl-D-erythritol 4-phosphate <=> 4-(Cytidine 5'-diphospho)-2-C-methyl-D-erythritol. 2-C-Methyl-D-erythritol 4-phosphate + CTP <=> 4-(Cytidine 5'-diphospho)-2-C-methyl-D-erythritol + Diphosphate (R05633, EC 2.7.7.60). Catalysed by 2-C-methyl-D-erythritol 4-phosphate cytidylyltransferase: BMSBPS_0638.
4. 4-(Cytidine 5'-diphospho)-2-C-methyl-D-erythritol <=> 2-Phospho-4-(cytidine 5'-diphospho)-2-C-methyl-D-erythritol. 4-(Cytidine 5'-diphospho)-2-C-methyl-D-erythritol + ATP <=> 2-Phospho-4-(cytidine 5'-diphospho)-2-C-methyl-D-erythritol + ADP (R05634, EC 2.7.1.148). Catalysed by 4-diphosphocytidyl-2-C-methyl-D-erythritol kinase: BMSBPS_0215.
5. 2-Phospho-4-(cytidine 5'-diphospho)-2-C-methyl-D-erythritol <=> 2-C-Methyl-D-erythritol 2,4-cyclodiphosphate. 2-Phospho-4-(cytidine 5'-diphospho)-2-C-methyl-D-erythritol <=> 2-C-Methyl-D-erythritol 2,4-cyclodiphosphate + CMP (R05637, EC 4.6.1.12). Catalysed by 2-C-methyl-D-erythritol 2,4-cyclodiphosphate synthase: BMSBPS_0639.
6. 2-C-Methyl-D-erythritol 2,4-cyclodiphosphate <=> 1-Hydroxy-2-methyl-2-butenyl 4-diphosphate. 2-C-Methyl-D-erythritol 2,4-cyclodiphosphate + 2 Reduced ferredoxin <=> 1-Hydroxy-2-methyl-2-butenyl 4-diphosphate + H2O + 2 Oxidized ferredoxin (R08689, EC 1.17.7.1). Catalysed by (E)-4-hydroxy-3-methylbut-2-enyl-diphosphate synthase: BMSBPS_0031. Alternatively: 1-Hydroxy-2-methyl-2-butenyl 4-diphosphate + H2O + Oxidized flavodoxin <=> 2-C-Methyl-D-erythritol 2,4-cyclodiphosphate + Reduced flavodoxin (R10859, EC 1.17.7.3). Catalysed by (E)-4-hydroxy-3-methylbut-2-enyl-diphosphate synthase: BMSBPS_0031.
7. 1-Hydroxy-2-methyl-2-butenyl 4-diphosphate <=> Isopentenyl diphosphate. 1-Hydroxy-2-methyl-2-butenyl 4-diphosphate + 2 Reduced ferredoxin + 2 H+ <=> Isopentenyl diphosphate + 2 Oxidized ferredoxin + H2O (R05884, EC 1.17.7.4). Catalysed by 4-hydroxy-3-methylbut-2-en-1-yl diphosphate reductase: BMSBPS_0125.
8. Isopentenyl diphosphate <=> Dimethylallyl diphosphate. Reaction R01123. No gene is listed for this step.

Lysine biosynthesis, DAP aminotransferase pathway, aspartate => lysine (module M00527, partly present):
1. L-Aspartate <=> 4-Phospho-L-aspartate. Reaction R00480 (BMSBPS_0585, BMSBPS_0136), as in step 1 of module M00018.
2. 4-Phospho-L-aspartate <=> L-Aspartate 4-semialdehyde. Reaction R02291 (BMSBPS_0587), as in step 2 of module M00018.
3. L-Aspartate 4-semialdehyde <=> (2S,4S)-4-Hydroxy-2,3,4,5-tetrahydrodipicolinate. L-Aspartate 4-semialdehyde + Pyruvate <=> (2S,4S)-4-Hydroxy-2,3,4,5-tetrahydrodipicolinate + H2O (R10147, EC 4.3.3.7). Catalysed by 4-hydroxy-tetrahydrodipicolinate synthase: BMSBPS_0024.
4. (2S,4S)-4-Hydroxy-2,3,4,5-tetrahydrodipicolinate <=> 2,3,4,5-Tetrahydrodipicolinate. 2,3,4,5-Tetrahydrodipicolinate + NAD+ + H2O <=> (2S,4S)-4-Hydroxy-2,3,4,5-tetrahydrodipicolinate + NADH + H+ (R04198, EC 1.17.1.8). Catalysed by 4-hydroxy-tetrahydrodipicolinate reductase: BMSBPS_0124. Alternatively: 2,3,4,5-Tetrahydrodipicolinate + NADP+ + H2O <=> (2S,4S)-4-Hydroxy-2,3,4,5-tetrahydrodipicolinate + NADPH + H+ (R04199, EC 1.17.1.8). Catalysed by 4-hydroxy-tetrahydrodipicolinate reductase: BMSBPS_0124.
5. 2,3,4,5-Tetrahydrodipicolinate <=> LL-2,6-Diaminoheptanedioate. Reaction R07613. No gene is listed for this step.
6. LL-2,6-Diaminoheptanedioate <=> meso-2,6-Diaminoheptanedioate (R02735, EC 5.1.1.7). Catalysed by diaminopimelate epimerase: BMSBPS_0474.
7. meso-2,6-Diaminoheptanedioate <=> L-Lysine. meso-2,6-Diaminoheptanedioate <=> L-Lysine + CO2 (R00451, EC 4.1.1.20). Catalysed by diaminopimelate decarboxylase: BMSBPS_0611.

Siroheme biosynthesis, glutamyl-tRNA => siroheme (module M00846, partly present):
1. L-Glutamyl-tRNA(Glu) <=> (S)-4-Amino-5-oxopentanoate. Reaction R04109. No gene is listed for this step.
2. (S)-4-Amino-5-oxopentanoate <=> 5-Aminolevulinate. Reaction R02272. No gene is listed for this step.
3. 5-Aminolevulinate <=> Porphobilinogen. Reaction R00036. No gene is listed for this step.
4. Porphobilinogen <=> Hydroxymethylbilane. 4 Porphobilinogen + H2O <=> Hydroxymethylbilane + 4 Ammonia (R00084, EC 2.5.1.61). Catalysed by hydroxymethylbilane synthase: BMSBPS_0475.
5. Hydroxymethylbilane <=> Uroporphyrinogen III. Hydroxymethylbilane <=> Uroporphyrinogen III + H2O (R03165, EC 4.2.1.75). Catalysed by uroporphyrinogen-III synthase: BMSBPS_0476.
6. Uroporphyrinogen III <=> Precorrin 2. 2 S-Adenosyl-L-methionine + Uroporphyrinogen III <=> 2 S-Adenosyl-L-homocysteine + Precorrin 2 (R03194, EC 2.1.1.107). Catalysed by uroporphyrin-III C-methyltransferase / precorrin-2 dehydrogenase / sirohydrochlorin ferrochelatase: BMSBPS_0633.
7. Precorrin 2 <=> Sirohydrochlorin. Precorrin 2 + NAD+ <=> Sirohydrochlorin + NADH + H+ (R03947, EC 1.3.1.76). Catalysed by uroporphyrin-III C-methyltransferase / precorrin-2 dehydrogenase / sirohydrochlorin ferrochelatase: BMSBPS_0633.
8. Sirohydrochlorin <=> Siroheme. Siroheme + 2 H+ <=> Fe2+ + Sirohydrochlorin (R02864, EC 4.99.1.4). Catalysed by uroporphyrin-III C-methyltransferase / precorrin-2 dehydrogenase / sirohydrochlorin ferrochelatase: BMSBPS_0633.

Ornithine-ammonia cycle (module M00978, partly present):
1. Ammonia <=> L-Glutamine. ATP + L-Glutamate + Ammonia <=> ADP + Orthophosphate + L-Glutamine (R00253, EC 6.3.1.2). Catalysed by glutamine synthetase: BMSBPS_0541.
2. L-Glutamine <=> Carbamoyl phosphate. 2 ATP + L-Glutamine + HCO3- + H2O <=> 2 ADP + Orthophosphate + L-Glutamate + Carbamoyl phosphate (R00575, EC 6.3.5.5). Catalysed by carbamoyl-phosphate synthase large subunit: BMSBPS_0122; carbamoyl-phosphate synthase small subunit: BMSBPS_0123.
3. Carbamoyl phosphate <=> L-Citrulline. Carbamoyl phosphate + L-Ornithine <=> Orthophosphate + L-Citrulline (R01398, EC 2.1.3.3). Catalysed by ornithine carbamoyltransferase: BMSBPS_0013.
4. L-Citrulline <=> N-(L-Arginino)succinate. ATP + L-Citrulline + L-Aspartate <=> AMP + Diphosphate + N-(L-Arginino)succinate (R01954, EC 6.3.4.5). Catalysed by argininosuccinate synthase: BMSBPS_0580.
5. N-(L-Arginino)succinate <=> L-Arginine. N-(L-Arginino)succinate <=> Fumarate + L-Arginine (R01086, EC 4.3.2.1). Catalysed by argininosuccinate lyase: BMSBPS_0581.
6. L-Arginine <=> CO2 + Ammonia. Reaction R13308. No gene is listed for this step.

Glyoxylate cycle (module M00012, partly present):
1. Acetyl-CoA + Oxaloacetate <=> Citrate. Citrate + CoA <=> Acetyl-CoA + H2O + Oxaloacetate (R00351, EC 2.3.3.1). Catalysed by citrate synthase: BMSBPS_0389.
2. Citrate <=> cis-Aconitate. Citrate <=> cis-Aconitate + H2O (R01325, EC 4.2.1.3). Catalysed by aconitate hydratase: BMSBPS_0257.
3. cis-Aconitate <=> Isocitrate. Isocitrate <=> cis-Aconitate + H2O (R01900, EC 4.2.1.3). Catalysed by aconitate hydratase: BMSBPS_0257.
4. Isocitrate <=> Glyoxylate. Reaction R00479. No gene is listed for this step.
5. Acetyl-CoA + Glyoxylate => (S)-Malate. Reaction R00472 or R00473 then R10612. No gene is listed for this step.
6. (S)-Malate <=> Oxaloacetate. (S)-Malate + NAD+ <=> Oxaloacetate + NADH + H+ (R00342, EC 1.1.1.37). Catalysed by malate dehydrogenase: BMSBPS_0741.

Phenylalanine biosynthesis, chorismate => phenylpyruvate => phenylalanine (module M00024, partly present):
1. Chorismate <=> Prephenate (R01715, EC 5.4.99.5). Catalysed by chorismate mutase / prephenate dehydratase: BMSBPS_0657; chorismate mutase / prephenate dehydrogenase: BMSBPS_0656.
2. Prephenate <=> Phenylpyruvate. Prephenate <=> Phenylpyruvate + H2O + CO2 (R01373, EC 4.2.1.51). Catalysed by chorismate mutase / prephenate dehydratase: BMSBPS_0657.
3. Phenylpyruvate <=> L-Phenylalanine. L-Phenylalanine + 2-Oxoglutarate <=> Phenylpyruvate + L-Glutamate (R00694, EC 2.6.1.1, 2.6.1.9). Catalysed by aspartate aminotransferase: BMSBPS_0344; histidinol-phosphate aminotransferase: BMSBPS_0202.

C10-C20 isoprenoid biosynthesis, bacteria (module M00364, partly present):
1. Dimethylallyl diphosphate + Isopentenyl diphosphate <=> Geranyl diphosphate. Dimethylallyl diphosphate + Isopentenyl diphosphate <=> Diphosphate + Geranyl diphosphate (R01658, EC 2.5.1.1). Catalysed by farnesyl diphosphate synthase: BMSBPS_0445.
2. Geranyl diphosphate + Isopentenyl diphosphate <=> trans,trans-Farnesyl diphosphate. Geranyl diphosphate + Isopentenyl diphosphate <=> Diphosphate + trans,trans-Farnesyl diphosphate (R02003, EC 2.5.1.10). Catalysed by farnesyl diphosphate synthase: BMSBPS_0445.
3. trans,trans-Farnesyl diphosphate + Isopentenyl diphosphate <=> Geranylgeranyl diphosphate. Reaction R02061. No gene is listed for this step.
